pyrimidine deoxyribonucleotides de novo biosynthesis III in an organism or community that the file does not name
Subsystem of output_orthofinder_from_sf301 (PaulineGHG/aucomana), a genome-scale metabolic model of an organism or community that the file does not name. It holds 7 reactions and 7 genes.

1. ribonucleoside-diphosphate reductase 1, beta subunit, B2
   CDP + a reduced thioredoxin -> dCDP + an oxidized thioredoxin + H2O  (cytosol)
   Genes: (c2777) or (c3228) or (c3229)

2. nucleoside diphosphate kinase
   dCDP + ATP -> dCTP + ADP  (cytosol)
   Genes: c3041

3. putative thymidylate kinase
   ATP + dTMP -> ADP + dTDP  (cytosol)
   Genes: (c1369) or (c1370)

4. nucleoside diphosphate kinase
   dTDP + ATP -> dTTP + ADP  (cytosol)
   Genes: c3041

5. ribonucleoside-diphosphate reductase 1, beta subunit, B2
   UDP + a reduced thioredoxin -> dUDP + an oxidized thioredoxin + H2O  (cytosol)
   Genes: (c2777) or (c3228) or (c3229)

6. nucleoside diphosphate kinase
   dUDP + ATP -> dUTP + ADP  (cytosol)
   Genes: c3041

7. deoxyuridinetriphosphatase
   dUTP + H2O -> H+ + dUMP + diphosphate  (cytosol)
   Genes: c4464

Genes: c2777, c3228, c3229, c3041, c1369, c1370, c4464